EMBL GEMs Providencia alcalifaciens Dmel2: Aromatic Compounds Degradation, B Ketoadipate pathway
Organism: Providencia alcalifaciens Dmel2
6 reactions and 1 gene.
The model file names no subsystems; reactions are grouped by the subsystem or pathway that their identifiers have in BiGG, VMH, KEGG or MetaCyc, so a group may be only a fragment of its pathway.

reaction | equation | compartment | EC | gene rule | PMID
Dehydroshikimate dehydratase | 3-Dehydroshikimate → H2O + 3,4-Dihydroxybenzoate | cytosol | 4.2.1.118 | - | -
Protocatechuate 3 4 dioxygenase | O2 + 3,4-Dihydroxybenzoate → 2 H+ + Cis,cis-Butadiene-1,2,4-tricarboxylate | cytosol | 1.13.11.3 | - | -
MUCCY kt | H+ + Cis,cis-Butadiene-1,2,4-tricarboxylate → 4-Carboxymuconolactone | cytosol | 5.5.1.2 | - | -
4CMLCL kt | H+ + 4-Carboxymuconolactone → CO2 + 5-Oxo-4,5-dihydrofuran-2-acetate | cytosol | 4.1.1.44 | - | -
3-oxoadipate enol-lactone hydrolase | H2O + 5-Oxo-4,5-dihydrofuran-2-acetate → H+ + 3-Oxoadipate | cytosol | 3.1.1.24 | WP_006661747.1 | -
3-oxoadipate CoA-transferase | Succinyl-CoA + 3-Oxoadipate → 3-Oxoadipyl-CoA + Succinate | cytosol | 2.8.3.6 | - | -